Path2Models BMID000000140656: Nicotinate and nicotinamide metabolism
Organism: Clostridium difficile (strain 630)
22 reactions and 19 genes.
The model assigns no subsystems; reactions are grouped by the KEGG pathway of their KEGG reaction, so a group may be only a fragment of its pathway. Arrows are two-way because the pipeline did not curate directions.

- H(+) + hydrogen peroxide + Iminoaspartate <-> dioxygen + L-aspartate(1-) in the intracellular. L-aspartate:oxygen oxidoreductase (EC 1.4.3.16), encoded by CD630_23710 or MetaCyc_GJFE_2585_MONOMER.
- H(+) + H(+) + Iminoaspartate + NADPH <-> L-aspartate(1-) + NADP(+) in the intracellular. L-aspartate:NADP+ oxidoreductase (deaminating) (EC 1.4.1.21), encoded by CD630_23710.
- H(+) + H(+) + NADH(2-) + Iminoaspartate <-> L-aspartate(1-) + NAD(+) in the intracellular. L-aspartate:NAD+ oxidoreductase (deaminating) (EC 1.4.1.21), encoded by CD630_23710.
- H(+) + diphosphate(3-) + AMP + NAD(+) <-> NH4(+) + ATP + deamido-NAD(2-) in the intracellular. deamido-NAD+:ammonia ligase (AMP-forming) (EC 6.3.1.5, 6.3.5.1), encoded by CD630_07940 or MetaCyc_GJFE_933_MONOMER.
- H(+) + nicotinate beta-D-ribonucleotide + ATP <-> diphosphate(3-) + deamido-NAD(2-) in the intracellular. ATP:nicotinamide-nucleotide adenylyltransferase (EC 2.7.7.1, 2.7.7.18), encoded by CD630_25240 or MetaCyc_GJFE_2744_MONOMER.
- H2O + ATP + deamido-NAD(2-) + L-glutamine zwitterion <-> H(+) + diphosphate(3-) + AMP + NAD(+) + L-glutamate in the intracellular. Deamido-NAD+:L-glutamine amido-ligase (AMP-forming) (EC 6.3.1.5, 6.3.5.1), encoded by CD630_07940 or MetaCyc_GJFE_933_MONOMER.
- H(+) + ATP + beta-nicotinamide D-ribonucleotide <-> diphosphate(3-) + NAD(+) in the intracellular. ATP:nicotinamide-nucleotide adenylyltransferase (EC 2.7.7.1, 2.7.7.18), encoded by CD630_25240.
- H(+) + NADP(+) + ADP <-> ATP + NAD(+) in the intracellular. ATP:NAD+ 2'-phosphotransferase (EC 2.7.1.23), encoded by CD630_10490 or MetaCyc_GJFE_1200_MONOMER.
- NADPH + NAD(+) <-> NADH(2-) + NADP(+) in the intracellular. NADPH:NAD+ oxidoreductase (EC 1.6.1.1, 1.6.1.2), encoded by CD630_10490.
- H2O + NADP(+) <-> NAD(+) + phosphate in the intracellular. NADP+ 2'-phosphohydrolase (EC 3.1.3.-), no gene assigned.
- H2O + NAD(+) <-> H(+) + nicotinamide + ADP-D-ribose in the intracellular. NAD nucleosidase, mitochondrial (EC 3.2.2.5, 3.2.2.6, 3.5.1.-), no gene assigned.
- H(+) + nicotinamide + beta-D-ribose <-> beta-nicotinamide D-riboside + H2O in the intracellular. N-ribosylnicotinamide ribohydrolase (EC 3.2.2.1, 3.2.2.3), encoded by CD630_16820.
- H(+) + nicotinamide + alpha-D-ribose 1-phosphate(2-) <-> beta-nicotinamide D-riboside + phosphate in the intracellular. N-Ribosylnicotinamide:orthophosphate ribosyltransferase (EC 2.4.2.1), encoded by CD630_12240.
- H2O + beta-nicotinamide D-ribonucleotide <-> beta-nicotinamide D-riboside + phosphate in the intracellular. Nicotinamide ribonucleotide phosphohydrolase (EC 3.1.3.5), encoded by MetaCyc_GJFE_2757_MONOMER.
- H2O + nicotinamide <-> NH4(+) + nicotinate in the intracellular. Nicotinamide amidohydrolase (EC 3.5.1.19), no gene assigned.
- H(+) + nicotinate + alpha-D-ribose 1-phosphate(2-) <-> beta-D-ribosylnicotinate + phosphate in the intracellular. Nicotinate D-ribonucleoside:orthophosphate ribosyltransferase (EC 2.4.2.1), encoded by CD630_12240.
- H(+) + nicotinate + 5-phosphoribosyl diphosphate <-> diphosphate(3-) + nicotinate beta-D-ribonucleotide in the intracellular. Nicotinate D-ribonucleotide:diphosphate phosphoribosyltransferase (EC 2.4.2.11), encoded by CD630_35430 or MetaCyc_GJFE_3803_MONOMER.
- 2 H(+) + 5-phosphoribosyl diphosphate + quinolinate(2-) <-> diphosphate(3-) + CO(2) + nicotinate beta-D-ribonucleotide in the intracellular. Nicotinate-nucleotide:pyrophosphate phosphoribosyltransferase (carboxylating) (EC 2.4.2.19), encoded by CD630_23700 or MetaCyc_GJFE_2584_MONOMER.
- H2O + beta-nicotinamide D-ribonucleotide <-> NH4(+) + nicotinate beta-D-ribonucleotide in the intracellular. Nicotinamide-D-ribonucleotide amidohydrolase (EC 3.5.1.42), encoded by MetaCyc_GJFE_1578_MONOMER.
- H2O + beta-nicotinamide D-ribonucleotide <-> H(+) + nicotinamide + D-ribose 5-phosphate in the intracellular. Nicotinamide D-ribonucleotide phosphoribohydrolase (EC 3.2.2.14), no gene assigned.
- H2O + NAD(+) <-> 2 H(+) + AMP + beta-nicotinamide D-ribonucleotide in the intracellular. NAD+ phosphohydrolase (EC 3.6.1.22, 3.6.1.9, 6.5.1.2), encoded by MetaCyc_GJFE_3667_MONOMER.
- Iminoaspartate + glycerone phosphate <-> 2 H2O + quinolinate(2-) + phosphate in the intracellular. glycerone phosphate:iminosuccinate alkyltransferase (cyclizing) (EC 2.5.1.72), encoded by CD630_23720 or MetaCyc_GJFE_2586_MONOMER.